Pathway: Mycolic acid biosynthesis - Methylobacterium sp. AMS5
KEGG pathway meta00074
Organism: Methylobacterium sp. AMS5 (Prokaryotes > Bacteria > Alphaproteobacteria > Methylobacterium)
The steps and any description are KEGG's general ones. This genome's genes are matched to them by orthology.
Class: Metabolism > Lipid metabolism

Reactions
Malonyl-CoA + Acyl-carrier protein => Malonyl-[acyl-carrier protein]. Malonyl-CoA + Acyl-carrier protein <=> CoA + Malonyl-[acyl-carrier protein] (R01626, EC 2.3.1.39). Catalysed by [acyl-carrier-protein] S-malonyltransferase: Y590_00190, Y590_01785.
Apo-[acyl-carrier protein] => Acyl-carrier protein. CoA + Apo-[acyl-carrier protein] <=> Adenosine 3',5'-bisphosphate + Acyl-carrier protein (R01625, EC 2.7.8.7). Catalysed by holo-[acyl-carrier protein] synthase: Y590_10920.

Other genes on the map
Y590_01795: acyl carrier protein [K02078]
Y590_13530: acyl carrier protein [K02078]
Y590_16830: acyl carrier protein [K02078]
